ModelinRefCondition_mgdg181_c (bgoli/cbmpy-dev): Folate Metabolism
Organism: an organism or community that the file does not name
12 reactions.
The model file names no subsystems; reactions are grouped by the subsystem or pathway that their identifiers have in BiGG, VMH, KEGG or MetaCyc, so a group may be only a fragment of its pathway.

1. 2-amino-4-hydroxy-6-hydroxymethyldihydropteridine diphosphokinase (HPPK)
   ATP + 2-Amino-4-hydroxy-6-hydroxymethyl-7,8-dihydropteridine → H+ + AMP + 2-Amino-4-hydroxy-6-hydroxymethyl-7,8-dihydropteridine diphosphate  (cytosol)

2. dihydropteroate synthase (FOLD3), EC 2.5.1.15
   2-Amino-4-hydroxy-6-hydroxymethyl-7,8-dihydropteridine diphosphate + 4-Aminobenzoate → Diphosphate + Dihydropteroate  (cytosol)

3. aminomethyltransferase (FOMETR)
   H+ + 5-Formyltetrahydrofolate ⇌ H2O + 5,10-Methenyltetrahydrofolate  (cytosol)

4. methenyltetrahydrofolate cyclohydrolase (MTHFC), EC 1.5.1.15, 3.5.4.9
   H2O + 5,10-Methenyltetrahydrofolate ⇌ H+ + 10-Formyltetrahydrofolate  (cytosol)

5. formyltetrahydrofolate deformylase (FTHFD), EC 3.5.1.10
   H2O + 10-Formyltetrahydrofolate → H+ + 5,6,7,8-Tetrahydrofolate + Formate  (cytosol)

6. formate-tetrahydrofolate ligase (FTHFLi), EC 6.3.4.3
   ATP + 5,6,7,8-Tetrahydrofolate + Formate → ADP + Phosphate + 10-Formyltetrahydrofolate  (cytosol)

7. Glycine Cleavage System (GLYCL), EC 1.4.4.2, 1.8.1.4, 2.1.2.10
   Nicotinamide adenine dinucleotide + 5,6,7,8-Tetrahydrofolate + Glycine → Nicotinamide adenine dinucleotide - reduced + CO2 + Ammonium + 5,10-Methylenetetrahydrofolate  (cytosol)

8. 5,10-methylenetetrahydrofolate reductase (NADH) (MTHFR2), EC 1.5.1.20
   2 H+ + Nicotinamide adenine dinucleotide - reduced + 5,10-Methylenetetrahydrofolate → Nicotinamide adenine dinucleotide + 5-Methyltetrahydrofolate  (cytosol)

9. methylenetetrahydrofolate dehydrogenase (NADP) (MTHFD), EC 1.5.1.5
   Nicotinamide adenine dinucleotide phosphate + 5,10-Methylenetetrahydrofolate → Nicotinamide adenine dinucleotide phosphate - reduced + 5,10-Methenyltetrahydrofolate  (cytosol)

10. methylenetetrahydrofolate dehydrogenase (NAD) (MTHFD2i), EC 1.5.1.15
   Nicotinamide adenine dinucleotide + 5,10-Methylenetetrahydrofolate → Nicotinamide adenine dinucleotide - reduced + 5,10-Methenyltetrahydrofolate  (cytosol)

11. Tetrahydrofolate_L-glutamate gamma-ligase (ADP-forming) (THFGLUS), EC 6.3.2.17
   ATP + L-Glutamate + 5,6,7,8-Tetrahydrofolate ⇌ ADP + H+ + Phosphate + Tetrahydrofolyl-[Glu](2)  (cytosol)

12. Glycolaldehyde dehydrogenase (GCALDD), EC 1.2.1.21
   Nicotinamide adenine dinucleotide + H2O + Glycolaldehyde → 2 H+ + Nicotinamide adenine dinucleotide - reduced + Glycolate  (cytosol)